C5-Branched dibasic acid metabolism in Saccharomyces cerevisiae S288C
Subsystem of OptFlux repository model yeast_7.6, a genome-scale metabolic model of Saccharomyces cerevisiae S288C. It holds 1 reaction and 2 genes.
The model file names no subsystems; reactions are grouped by the subsystem or pathway that their identifiers have in BiGG, VMH, KEGG or MetaCyc, so a group may be only a fragment of its pathway.

reaction | equation | compartment | EC | gene rule | PMID
r_0668: itaconate-CoA ligase (ADP-forming) | ATP + CoA + itaconate <-> ADP + itaconyl-CoA + phosphate | mitochondrion | - | LSC2 and LSC1 | 9874242